One subsystem of . (ModelSEED/MicrobiomeNotebooks), a genome-scale metabolic model of Solobacterium moorei DSM 22971: 6 reactions.
The model file names no subsystems; reactions are grouped by the subsystem or pathway that their identifiers have in BiGG, VMH, KEGG or MetaCyc, so a group may be only a fragment of its pathway.

reaction | equation | compartment | EC | gene rule | PMID
ATP:cobinamide Cobeta-adenosyltransferase | ATP + H+ + Cobinamide => Triphosphate + Adenosyl cobinamide | cytosol | 2.5.1.17 | - | -
Adenosyl cobinamide kinase | Adenosyl cobinamide + ATP => Adenosyl cobinamide phosphate + ADP + H+ | cytosol | 2.7.1.156 | - | -
Adenosyl cobinamide phosphate guanyltransferase | GTP + Adenosyl cobinamide phosphate => Adenosylcobinamide-GDP + PPi + H+ | cytosol | 2.7.7.62 | - | -
Adenosylcobalamin 5'-phosphate synthase | alpha-Ribazole + Adenosylcobinamide-GDP => H+ + GMP + Calomide | cytosol | 2.7.8.26 | - | -
Nicotinate-nucleotide:dimethylbenzimidazole phospho-D-ribosyltransferase | Nicotinate ribonucleotide + Dimethylbenzimidazole => H+ + Niacin + alpha-Ribazole 5'-phosphate | cytosol | 2.4.2.21 | - | -
alpha-ribazole 5-phosphate phosphatase | alpha-Ribazole 5'-phosphate + H2O => alpha-Ribazole + Phosphate | cytosol | 3.1.3.73 | - | -

Subsystem: Porphyrin and chlorophyll metabolism